One subsystem of KBase model GCF_000012845.1, a genome-scale metabolic model of Parabacteroides distasonis ATCC 8503: 19 reactions and 17 genes.
The model file names no subsystems; reactions are grouped by the subsystem or pathway that their identifiers have in BiGG, VMH, KEGG or MetaCyc, so a group may be only a fragment of its pathway.

reaction | equation | compartment | EC | gene rule | PMID
ATP:shikimate 3-phosphotransferase | ATP + Shikimate <-> ADP + H+ + 3-phosphoshikimate | cytosol | 2.7.1.71 | BDI_RS14035 | -
Phosphoenolpyruvate:3-phosphoshikimate 5-O-(1-carboxyvinyl)-transferase | Phosphoenolpyruvate + 3-phosphoshikimate <-> Phosphate + 5-O--1-Carboxyvinyl-3-phosphoshikimate | cytosol | 2.5.1.19 | BDI_RS15710 | -
5-O-(1-Carboxyvinyl)-3-phosphoshikimate phosphate-lyase (chorismate-forming) | 5-O--1-Carboxyvinyl-3-phosphoshikimate -> Phosphate + Chorismate | cytosol | 4.2.3.5 | BDI_RS10415 | -
Chorismate pyruvate-lyase (amino-accepting) | L-Glutamine + Chorismate -> Pyruvate + L-Glutamate + H+ + Anthranilate | cytosol | 4.1.3.27 | BDI_RS02935 and BDI_RS02930 | -
N-(5-Phospho-D-ribosyl)anthranilate:pyrophosphate phosphoribosyl-transferase | Anthranilate + PRPP -> PPi + H+ + N-5-phosphoribosyl-anthranilate | cytosol | 2.4.2.18 | BDI_RS02925 | -
N-(5-Phospho-beta-D-ribosyl)anthranilate ketol-isomerase | N-5-phosphoribosyl-anthranilate <-> 1-(2-carboxyphenylamino)-1-deoxyribulose 5-phosphate | cytosol | 5.3.1.24 | BDI_RS02915 | -
1-(2-Carboxyphenylamino)-1-deoxy-D-ribulose-5-phosphate carboxy-lyase(cyclizing) | H+ + 1-(2-carboxyphenylamino)-1-deoxyribulose 5-phosphate -> H2O + CO2 + Indoleglycerol phosphate | cytosol | 4.1.1.48 | BDI_RS02920 | -
(1S,2R)-1-C-(indol-3-yl)glycerol 3-phosphate D-glyceraldehyde-3-phosphate-lyase | Indoleglycerol phosphate <-> Glyceraldehyde3-phosphate + indol | cytosol | 4.1.2.8, 4.2.1.20 | BDI_RS02940 and BDI_RS02910 | -
L-serine hydro-lyase (adding indole; L-tryptophan-forming) | L-Serine + indol -> H2O + L-Tryptophan | cytosol | 4.2.1.122, 4.2.1.20 | BDI_RS02940 and BDI_RS02910 | -
chorismate pyruvate-lyase (amino-accepting; anthranilate-forming) | NH3 + Chorismate -> H2O + Pyruvate + H+ + Anthranilate | cytosol | 4.1.3.27 | BDI_RS02935 and BDI_RS02930 | -
Chorismate pyruvatemutase | Chorismate -> Prephenate | cytosol | 5.4.99.5 | - | -
Prephenate:NAD+ oxidoreductase(decarboxylating) | NAD + Prephenate -> NADH + CO2 + p-hydroxyphenylpyruvate | cytosol | 1.3.1.12 | BDI_RS06895 | -
Prephenate:NADP+ oxidoreductase(decarboxylating) | NADP + Prephenate -> NADPH + CO2 + p-hydroxyphenylpyruvate | cytosol | 1.3.1.13 | BDI_RS06895 | -
prephenate hydro-lyase (decarboxylating; phenylpyruvate-forming) | H+ + Prephenate -> H2O + CO2 + Phenylpyruvate | cytosol | 4.2.1.51, 4.2.1.91 | BDI_RS06880 | -
L-arogenate:2-oxoglutarate aminotransferase | Oxaloacetate + Pretyrosine <-> L-Aspartate + Prephenate | cytosol | 2.6.1.57, 2.6.1.78 | BDI_RS06885 | -
Shikimate:NADP+ 3-oxidoreductase | NADP + Shikimate <-> NADPH + H+ + 3-Dehydroshikimate | cytosol | 1.1.1.25, 1.1.1.282 | BDI_RS09950 | -
Phosphoenolpyruvate:D-erythrose-4-phosphate C-(1-carboxyvinyl)transferase (phosphate hydrolysing, 2-carboxy-2-oxoethyl-forming) | H2O + Phosphoenolpyruvate + D-Erythrose4-phosphate -> Phosphate + DAHP | cytosol | 2.5.1.54, 4.1.2.15 | BDI_RS06890 | -
2-Dehydro-3-deoxy-D-arabino-heptonate 7-phosphate phosphate-lyase (cyclyzing) | DAHP -> Phosphate + 5-Dehydroquinate | cytosol | 4.2.3.4 | BDI_RS12705 | -
3-Dehydroquinate hydro-lyase | 5-Dehydroquinate -> H2O + 3-Dehydroshikimate | cytosol | 4.2.1.10 | BDI_RS16480 | -

Genes: BDI_RS02940, BDI_RS02910, BDI_RS14035, BDI_RS06895, BDI_RS12705, BDI_RS02935, BDI_RS02930, BDI_RS09950, BDI_RS06880, BDI_RS10415, BDI_RS06885, BDI_RS02915, BDI_RS02925, BDI_RS15710, BDI_RS16480, BDI_RS06890, BDI_RS02920

Subsystem: Phenylalanine, tyrosine and tryptophan biosynthesis